One subsystem of 488.146 (emmamglass/reconstructor), a genome-scale metabolic model of Neisseria mucosa: 8 reactions and 20 genes.
The model file names no subsystems; reactions are grouped by the subsystem or pathway that their identifiers have in BiGG, VMH, KEGG or MetaCyc, so a group may be only a fragment of its pathway.
Gene identifiers with a prefix, such as nsf:FAH66_00155, appear to be sequence matches in KEGG and can belong to other species.

1. Aminomethyltransferase, EC 1.4.4.2, 1.8.1.4, 2.1.2.10
   NAD + Glycine + Tetrahydrofolate <=> NADH + NH3 + 5-10-Methylenetetrahydrofolate + CO2  (cytosol)
   Genes: nsf:FAH66_00155 or nsi:A6J88_06460 or nfv:FAH67_07605 or nsf:FAH66_05530 or nmm:NMBM01240149_1132 or nsi:A6J88_09450 or mym:A176_000558

2. Phosphoglycolate Phosphatase, Glyoxysomal, EC 3.1.3.18
   2-Phosphoglycolate + H2O => Glycolate + Phosphate  (cytosol)
   Genes: ssal:SPISAL_01740 or sacz:AOT14_05880 or nfv:FAH67_09170 or nfv:FAH67_01635

3. Glycolate dehydrogenase (NAD), EC 1.1.1.26, 1.1.1.29, 1.1.99.14
   NAD + Glycolate <=> Glyoxalate + NADH + H+  (cytosol)
   Genes: nfv:FAH67_09495

4. 2-Keto-4-Hydroxyglutaric Aldolase, EC 4.1.3.16, 4.1.3.42
   4-Hydroxy-2-oxoglutarate <=> Pyruvate + Glyoxalate  (cytosol)
   Genes: nfv:FAH67_01325

5. (S)-2-Hydroxy-Acid Oxidase, EC 1.1.3.15
   O2 + Glycolate => H2O2 + Glyoxalate  (cytosol)
   Genes: nis:NIS_0341 or brn:D1F64_04250 or tcm:HL41_07295

6. Glycolaldehyde Dehydrogenase, EC 1.2.1.21
   Glycolaldehyde + H2O + NAD => NADH + 2 H+ + Glycolate  (cytosol)
   Genes: nfv:FAH67_10145

7. CAT, EC 1.11.1.21, 1.11.1.6
   2 H2O2 => 2 H2O + O2  (cytosol)
   Genes: nms:NMBM01240355_0222

8. Nad+ Oxidoreductase, EC 1.17.1.9, 1.2.1.2
   NAD + Formate => NADH + CO2  (cytosol)
   Genes: sul:SYO3AOP1_0029 or our:CEQ07_08255

Genes: nsf:FAH66_00155, nsi:A6J88_06460, nfv:FAH67_07605, nsf:FAH66_05530, nmm:NMBM01240149_1132, nsi:A6J88_09450, mym:A176_000558, ssal:SPISAL_01740, sacz:AOT14_05880, nfv:FAH67_09170, nfv:FAH67_01635, nfv:FAH67_10145, nfv:FAH67_09495, nis:NIS_0341, brn:D1F64_04250, tcm:HL41_07295, nfv:FAH67_01325, nms:NMBM01240355_0222, sul:SYO3AOP1_0029, our:CEQ07_08255

Subsystem: Glyoxylate and dicarboxylate metabolism